One subsystem of AGORA2 Escherichia coli KTE197, a genome-scale metabolic model of Escherichia coli KTE197, version 2.01: 46 reactions and 68 genes.

reaction | equation | compartment | EC | gene rule | PMID
1-Pyrroline-4-hydroxy-2-carboxylate aminohydrolase (decyclizing) | 1-Pyrroline-4-hydroxy-2-carboxylate + H2O + H+ <-> 2,5-Dioxopentanoate + Ammonium | cytosol | 3.5.4.22 | A155_RS16115 | -
5-deoxyadenosine nuclosidase | 5-Deoxyadenosine + H2O -> 5-deoxyribose + Adenine | cytosol | - | - | -
Trans-aconitate methyltransferase | trans-Aconitate + S-Adenosyl-L-methionine -> E-3-carboxy-2-pentenedioate 6-methyl ester + S-Adenosyl-L-homocysteine | cytosol | 2.1.1.144 | A155_RS10915 or WP_001286597.1 | -
S-Adenosyl-L-methionine:[myelin-basic-protein]-arginine N-omega methyltransferase | S-Adenosyl-L-methionine + [Myeline basic protein] L-arginine <-> S-Adenosyl-L-homocysteine + H+ + [Myeline basic protein] N(omega)-methyl-L-arginine | cytosol | - | WP_000096011.1 | -
acetylornithine transaminase | N(2)-acetyl-L-ornithine + 2-Oxoglutarate <-> 2-acetamido-5-oxopentanoate + L-glutamate | cytosol | 2.6.1.11 | 1181743.3.194_7.peg | -
glutamate 5-kinase | ATP + L-glutamate -> ADP + L-Glutamate 5-phosphate | cytosol | 2.7.2.11 | 1181743.3.985.peg | -
Glutamate-5-semialdehyde dehydrogenase, reversible | L-Glutamate 5-phosphate + H+ + NADPH <-> L-Glutamate 5-semialdehyde + NADP+ + phosphate | cytosol | 1.2.1.41 | A155_RS16765 | -
ornithine transacetylase | N(2)-acetyl-L-ornithine + L-glutamate <-> N-acetyl-L-glutamate(2-) + Ornithine | cytosol | 2.3.1.35 | 1181743.3.193.peg | -
acetylglutamate kinase | N-acetyl-L-glutamate(2-) + ATP -> N-acetyl-L-gamma-glutamyl phosphate(3-) + ADP | cytosol | 2.7.2.8 | (WP_001295507.1 or A155_RS20505) or (A155_RS20505 or WP_001295507.1) | -
L-Arginine:glycine amidinotransferase | 4-Aminobutanoate + L-arginine <-> 4-Guanidinobutanoate + Ornithine | cytosol | - | A155_RS06360 or WP_000130189.1 or A155_RS14150 or A155_RS20565 or A155_RS18230 | -
4-Guanidinobutanoate amidinohydrolase | 4-Guanidinobutanoate + H2O <-> 4-Aminobutanoate + Urea | cytosol | - | A155_RS16465 or WP_001572603.1 | -
Adenosylmethionine Decarboxylase | S-Adenosyl-L-methionine + H+ -> S-Adenosylmethioninamine + CO2 | cytosol | 4.1.1.50 | A155_RS17705 | -
allophanate hydrolase | Allophanate + H2O + 3 H+ -> 2 CO2 + 2 Ammonium | cytosol | 3.5.1.54 | WP_000912724.1 or (A155_RS14850 and A155_RS14855) | -
amidase | 4-Guanidinobutanamide + H2O -> 4-Guanidinobutanoate + Ammonium | cytosol | 3.5.1.4 | A155_RS17085 | -
amidase | H2O + 2-Phenylacetamide -> Ammonium + phenylacetate | cytosol | 3.5.1.4 | A155_RS17085 | -
amidase | Acetamide + H2O -> Acetate + Ammonium | cytosol | 3.5.1.4 | A155_RS17085 | -
amidase | Acrylamide + H2O -> acrylate + Ammonium | cytosol | 3.5.1.4 | A155_RS17085 | -
arginine decarboxylase | L-arginine + H+ -> agmatinium(2+) + CO2 | cytosol | 4.1.1.19 | A155_RS19720 or A155_RS04145 or (WP_000978651.1 or WP_001300904.1) | -
agmatinase | agmatinium(2+) + H2O -> Putrescine + Urea | cytosol | 3.5.3.11 | A155_RS04150 or WP_000105566.1 | -
Spermidine:putrescine 4-aminobutyltransferase | Putrescine + Spermidine <-> trimethylenediaminium + Homospermidine | cytosol | - | WP_001295694.1 or A155_RS20600 | -
Putrescine:putrescine 4-aminobutyltransferase (ammonia-forming) | 2 Putrescine <-> Homospermidine + Ammonium | cytosol | - | WP_001295694.1 or A155_RS20600 | -
Putrescine Transaminase | 2-Oxoglutarate + Putrescine -> 4-Aminobutanal + L-glutamate | cytosol | 2.6.1.29 | A155_RS03390 or WP_001301395.1 | -
Arginine racemase | L-arginine <-> D-arginine | cytosol | - | A155_RS06830 or A155_RS21055 | -
Arginine succinyltransferase | L-arginine + Succinyl-CoA -> CoA + H+ + N2-Succinyl-L-arginine | cytosol | 2.3.1.109 | A155_RS09885 or WP_000989419.1 | -
Succinylarginine dihydrolase | 2 H2O + 2 H+ + N2-Succinyl-L-arginine -> CO2 + 2 Ammonium + N2-Succinyl-L-ornithine | cytosol | 2.6.1.69 | WP_000994973.1 or A155_RS09895 | -
Succinylornithine transaminase | 2-Oxoglutarate + N2-Succinyl-L-ornithine -> L-glutamate + N2-Succinyl-L-glutamate 5-semialdehyde | cytosol | 2.6.1.81 | A155_RS09880 | -
Succinylglutamic semialdehyde dehydrogenase | H2O + NAD+ + N2-Succinyl-L-glutamate 5-semialdehyde -> 2 H+ + NADH + N2-Succinyl-L-glutamate | cytosol | 1.2.1.71 | A155_RS09890 | -
Succinylglutamate desuccinylase | H2O + N2-Succinyl-L-glutamate -> L-glutamate + Succinate | cytosol | 3.5.1.96 | (A155_RS09900 or WP_000368506.1) or (A155_RS09900 or WP_000368506.1) | -
Carbamate kinase | ATP + CO2 + Ammonium -> ADP + Carbamoyl phosphate + 2 H+ | cytosol | - | WP_000855388.1 or A155_RS16525 or A155_RS15590 | -
N-acetylornithine carbamoyltransferase | N(2)-acetyl-L-ornithine + Carbamoyl phosphate -> N-Acetyl-L-citrulline + phosphate | cytosol | 2.1.3.9 | WP_001614796.1 or A155_RS04160 or WP_000087280.1 or A155_RS06355 | -
Creatinine iminohydrolase | creatinine + H2O + H+ <-> N-Methylhydantoin + Ammonium | cytosol | - | WP_001176295.1 or A155_RS12055 | -
L-Erythro-4-Hydroxyglutamate:2-Oxoglutarate Aminotransferase | 2-Oxoglutarate + erythro-4-hydroxy-L-glutamate(1-) -> 4-hydroxy-2-oxoglutarate(2-) + L-glutamate | cytosol | 2.6.1.1 | WP_000462687.1 or A155_RS13635 | -
2-dehydro-3-deoxy-phosphogluconate aldolase | 4-hydroxy-2-oxoglutarate(2-) <-> glyoxylate + Pyruvate | cytosol | 4.1.2.14 | (A155_RS09380 and A155_RS09380) or A155_RS09380 | -
gamma-glutamyl-gamma aminobutyric acid dehydrogenase | gamma-glutamyl-gamma-butyraldehyde + H2O + NADP+ <-> gamma-glutamyl-gamma aminobutyric acid + 2 H+ + NADPH | cytosol | 1.2.1.- | A155_RS11940 or (WP_000799956.1 or A155_RS01670) | -
Gamma-glutamyl-gamma aminobutyric acid dehydrogenase, NAD | gamma-glutamyl-gamma-butyraldehyde + H2O + NAD+ <-> gamma-glutamyl-gamma aminobutyric acid + 2 H+ + NADH | cytosol | 1.2.1.- | A155_RS11940 or (A155_RS01670 or WP_000799956.1) | -
methylthioadenosine nucleosidase | 5-Methylthioadenosine + H2O -> 5-Methylthio-D-ribose + Adenine | cytosol | 3.2.2.16 | A155_RS17510 and A155_RS17510 | -
5-methylthioribose kinase | 5-Methylthio-D-ribose + ATP -> 5-Methylthio-5-deoxy-D-ribose 1-phosphate + ADP + H+ | cytosol | 2.7.1.100 | A155_RS18780 or WP_000132327.1 | -
5-Methylthioribose-1-Phosphate Isomerase | 5-Methylthio-5-deoxy-D-ribose 1-phosphate <-> 5-Methylthio-5-deoxy-D-ribulose 1-phosphate | cytosol | 5.3.1.23 | A155_RS18775 or WP_001022014.1 | -
L-ProlineNADP+ 5-oxidoreductase | NADP+ + L-proline <-> 1-Pyrroline-5-carboxylate + 2 H+ + NADPH | cytosol | 1.5.1.2 | A155_RS16245 or WP_001295331.1 | -
L-ProlineNAD+ 5-Oxidoreductase | NAD+ + L-proline -> 1-Pyrroline-5-carboxylate + 2 H+ + NADH | cytosol | 1.5.1.2, 1.5.99.8 | A155_RS16245 or WP_001295331.1 | -
Proline Dehydrogenase | FAD + L-proline -> 1-Pyrroline-5-carboxylate + FADH2 + H+ | cytosol | 1.5.-.-, 1.5.99.8 | A155_RS13210 | -
Proline dehydrogenase (trans-4-Hydroxy-L-proline) | trans-4-hydroxy-L-proline + FAD <-> L-1-Pyrroline-3-hydroxy-5-carboxylate + FADH2 + H+ | cytosol | 1.5.99.8 | A155_RS13210 | -
Glutathionylspermidine amidase | Glutathionylspermidine + H2O -> Reduced glutathione + Spermidine | cytosol | 3.5.1.78 | A155_RS03775 | -
Glutathionylspermidine synthetase | ATP + Reduced glutathione + Spermidine -> ADP + Glutathionylspermidine + H+ + phosphate | cytosol | 6.3.1.8 | A155_RS03775 | -
Spermidine acetyltransferase | Acetyl-CoA + Spermidine -> N(1)-acetylspermidinium(2+) + CoA + H+ | cytosol | 2.3.1.57 | WP_001138581.1 or A155_RS10610 | -
Spermidine acetyltransferase (N8) | Acetyl-CoA + Spermidine -> CoA + H+ + N(8)-acetylspermidinium(2+) | cytosol | 2.3.1.57, 2.6.1.29 | WP_001138581.1 or A155_RS10610 | -

Subsystem: Arginine and proline metabolism